One subsystem of Path2Models BMID000000141084, a genome-scale metabolic model of Stackebrandtia nassauensis (strain DSM 44728 / NRRL B-16338 / NBRC 102104 / LLR-40K-21): 6 reactions and 11 genes.
The model assigns no subsystems; reactions are grouped by the KEGG pathway of their KEGG reaction, so a group may be only a fragment of its pathway. Arrows are two-way because the pipeline did not curate directions.

reaction | equation | compartment | EC | gene rule | PMID
dienelactone hydrolase | H2O + 3-Chloro-2-methyldienelactone <-> H(+) + 3-chloro-2-methyl-maleylacetate | intracellular | 3.1.1.45 | Snas_1576 or Snas_2526 | -
dienelactone hydrolase | H2O + 2-chloro-5-methyl-dienelactone <-> H(+) + 2-chloro-5-methyl-maleylacetate | intracellular | 3.1.1.-, 3.1.1.45 | Snas_1576 or Snas_2526 | -
R05599 | H2O + (E)-2-benzylidenesuccinyl-CoA(5-) <-> 2-carboxymethyl-3-hydroxyphenylpropionyl-CoA | intracellular | 4.2.1.- | MetaCyc_GHHC_114_MONOMER or MetaCyc_GHHC_713_MONOMER or MetaCyc_GHHC_1519_MONOMER or MetaCyc_GHHC_3885_MONOMER or MetaCyc_GHHC_4883_MONOMER or MetaCyc_GHHC_5497_MONOMER or MetaCyc_GHHC_5953_MONOMER | -
R07665 | H2O + 3-hydroxybenzyl alcohol + NAD(+) <-> H(+) + NADH(2-) + 3-phenylphenol + dioxygen | intracellular | 1.14.13.- | Snas_5592 | -
toluene,NADH:oxygen oxidoreductase (1,2-hydroxylating) | H(+) + NADH(2-) + dioxygen + toluene <-> toluene-cis-1,2-dihydrodiol + NAD(+) | intracellular | 1.14.12.11 | Snas_2444 | -
R07663 | dioxygen + toluene-4-sulfonate <-> sulfate + 4-methylphenol | intracellular | 1.14.13.- | Snas_5592 | -

Subsystem: Toluene degradation